Pathway: Carbon metabolism - Borrelia venezuelensis
KEGG pathway bvw01200
Organism: Borrelia venezuelensis (Prokaryotes > Bacteria > Spirochaetota > Borrelia)
The steps and any description are KEGG's general ones. This genome's genes are matched to them by orthology.
Class: Pathway map

Glycolysis, core module involving three-carbon compounds (module M00002, complete in this genome)
1) Glycerone phosphate <=> D-Glyceraldehyde 3-phosphate. D-Glyceraldehyde 3-phosphate <=> Glycerone phosphate (R01015, EC 5.3.1.1). Catalysed by triosephosphate isomerase (TIM): bvRMA01_000054.
2) D-Glyceraldehyde 3-phosphate <=> 3-Phospho-D-glyceroyl phosphate. D-Glyceraldehyde 3-phosphate + Orthophosphate + NAD+ <=> 3-Phospho-D-glyceroyl phosphate + NADH + H+ (R01061, EC 1.2.1.12). Catalysed by glyceraldehyde 3-phosphate dehydrogenase (phosphorylating): gap (bvRMA01_000056).
3) 3-Phospho-D-glyceroyl phosphate <=> 3-Phospho-D-glycerate. ATP + 3-Phospho-D-glycerate <=> ADP + 3-Phospho-D-glyceroyl phosphate (R01512, EC 2.7.2.3). Catalysed by phosphoglycerate kinase: bvRMA01_000055.
4) 3-Phospho-D-glycerate <=> 2-Phospho-D-glycerate. 2-Phospho-D-glycerate <=> 3-Phospho-D-glycerate (R01518, EC 5.4.2.11). Catalysed by 2,3-bisphosphoglycerate-dependent phosphoglycerate mutase: gpmA (bvRMA01_000662).
5) 2-Phospho-D-glycerate <=> Phosphoenolpyruvate. 2-Phospho-D-glycerate <=> Phosphoenolpyruvate + H2O (R00658, EC 4.2.1.11). Catalysed by enolase 1/2/3: eno (bvRMA01_000331).
6) Phosphoenolpyruvate => Pyruvate. ATP + Pyruvate <=> ADP + Phosphoenolpyruvate (R00200, EC 2.7.1.40). Catalysed by pyruvate kinase: pyk (bvRMA01_000342).

Pentose phosphate pathway, oxidative phase, glucose-6P => ribulose-5P (module M00006, complete in this genome)
1) beta-D-Glucose 6-phosphate => D-Glucono-1,5-lactone 6-phosphate. beta-D-Glucose 6-phosphate + NADP+ <=> D-Glucono-1,5-lactone 6-phosphate + NADPH + H+ (R02736, EC 1.1.1.363, 1.1.1.49). Catalysed by glucose-6-phosphate 1-dehydrogenase: bvRMA01_000641. Alternatively: beta-D-Glucose 6-phosphate + NAD+ <=> D-Glucono-1,5-lactone 6-phosphate + NADH + H+ (R10907, EC 1.1.1.363). Catalysed by glucose-6-phosphate 1-dehydrogenase: bvRMA01_000641.
2) D-Glucono-1,5-lactone 6-phosphate => 6-Phospho-D-gluconate. D-Glucono-1,5-lactone 6-phosphate + H2O <=> 6-Phospho-D-gluconate (R02035, EC 3.1.1.31). Catalysed by 6-phosphogluconolactonase: bvRMA01_000217.
3) 6-Phospho-D-gluconate => D-Ribulose 5-phosphate. 6-Phospho-D-gluconate + NADP+ <=> D-Ribulose 5-phosphate + CO2 + NADPH + H+ (R01528, EC 1.1.1.44). Catalysed by 6-phosphogluconate dehydrogenase: gnd (bvRMA01_000561). Alternatively: 6-Phospho-D-gluconate + NAD+ <=> D-Ribulose 5-phosphate + CO2 + NADH + H+ (R10221, EC 1.1.1.343). Catalysed by 6-phosphogluconate dehydrogenase: gnd.

Phosphate acetyltransferase-acetate kinase pathway, acetyl-CoA => acetate (module M00579, complete in this genome)
1) Acetyl-CoA <=> Acetyl phosphate. Acetyl-CoA + Orthophosphate <=> CoA + Acetyl phosphate (R00230, EC 2.3.1.8). Catalysed by phosphate acetyltransferase: pta (bvRMA01_000589).
2) Acetyl phosphate <=> Acetate. ATP + Acetate <=> ADP + Acetyl phosphate (R00315, EC 2.7.2.1). Catalysed by acetate kinase: bvRMA01_000626.

Glycolysis (Embden-Meyerhof pathway), glucose => pyruvate (module M00001, partly present)
1) alpha-D-Glucose => alpha-D-Glucose 6-phosphate. Reaction R01786 or R02189 or R09085. No gene is listed for this step.
2) alpha-D-Glucose 6-phosphate <=> D-Fructose 6-phosphate (R13199, EC 5.3.1.9). Catalysed by glucose-6-phosphate isomerase: bvRMA01_000737.
3) D-Fructose 6-phosphate => D-Fructose 1,6-bisphosphate. ATP + D-Fructose 6-phosphate <=> ADP + D-Fructose 1,6-bisphosphate (R00756, EC 2.7.1.11). Catalysed by 6-phosphofructokinase 1: bvRMA01_000734.
4) D-Fructose 1,6-bisphosphate <=> Glycerone phosphate + D-Glyceraldehyde 3-phosphate (R01068, EC 4.1.2.13). Catalysed by fructose-bisphosphate aldolase, class II: fbaA (bvRMA01_000441).
5) Glycerone phosphate <=> D-Glyceraldehyde 3-phosphate. Reaction R01015 (bvRMA01_000054), as in step 1 of module M00002.
6) D-Glyceraldehyde 3-phosphate <=> 3-Phospho-D-glyceroyl phosphate. Reaction R01061 (gap), as in step 2 of module M00002.
7) 3-Phospho-D-glyceroyl phosphate <=> 3-Phospho-D-glycerate. Reaction R01512 (bvRMA01_000055), as in step 3 of module M00002.
8) 3-Phospho-D-glycerate <=> 2-Phospho-D-glycerate. Reaction R01518 (gpmA), as in step 4 of module M00002.
9) 2-Phospho-D-glycerate <=> Phosphoenolpyruvate. Reaction R00658 (eno), as in step 5 of module M00002.
10) Phosphoenolpyruvate => Pyruvate. Reaction R00200 (pyk), as in step 6 of module M00002.

Further reactions
- Acetoacetyl-CoA <=> Acetyl-CoA. 2 Acetyl-CoA <=> CoA + Acetoacetyl-CoA (R00238, EC 2.3.1.9). Catalysed by acetyl-CoA C-acetyltransferase: bvRMA01_000106.
- D-Erythrose 4-phosphate + Glycerone phosphate => Sedoheptulose 1,7-bisphosphate. Sedoheptulose 1,7-bisphosphate <=> Glycerone phosphate + D-Erythrose 4-phosphate (R01829, EC 4.1.2.13). Catalysed by fructose-bisphosphate aldolase, class II: fbaA.
- D-Ribose 5-phosphate <=> D-Ribulose 5-phosphate (R01056, EC 5.3.1.6). Catalysed by ribose 5-phosphate isomerase A: rpiA (bvRMA01_000661).
- Glycine => L-Serine. 5,10-Methylenetetrahydrofolate + Glycine + H2O <=> Tetrahydrofolate + L-Serine (R00945, EC 2.1.2.1). Catalysed by glycine hydroxymethyltransferase: bvRMA01_000601.
- 10-Formyltetrahydrofolate => 5,10-Methenyltetrahydrofolate. 5,10-Methenyltetrahydrofolate + H2O <=> 10-Formyltetrahydrofolate + H+ (R01655, EC 3.5.4.9). Catalysed by methylenetetrahydrofolate dehydrogenase (NADP+) / methenyltetrahydrofolate cyclohydrolase: bvRMA01_000026.
- 5,10-Methenyltetrahydrofolate => 5,10-Methylenetetrahydrofolate. 5,10-Methylenetetrahydrofolate + NADP+ <=> 5,10-Methenyltetrahydrofolate + NADPH (R01220, EC 1.5.1.5). Catalysed by methylenetetrahydrofolate dehydrogenase (NADP+) / methenyltetrahydrofolate cyclohydrolase: bvRMA01_000026.
- D-Ribose 5-phosphate <=> 5-Phospho-alpha-D-ribose 1-diphosphate. ATP + D-Ribose 5-phosphate <=> AMP + 5-Phospho-alpha-D-ribose 1-diphosphate (R01049, EC 2.7.6.1). Catalysed by ribose-phosphate pyrophosphokinase: bvRMA01_000544.
- alpha-D-Glucose 6-phosphate <=> beta-D-Fructose 6-phosphate (R02740, EC 5.3.1.9). Catalysed by glucose-6-phosphate isomerase: bvRMA01_000737.
- Ammonia => Carbamoyl phosphate. ATP + Ammonia + HCO3- <=> ADP + Carbamoyl phosphate + H2O (R00150, EC 2.7.2.2). Catalysed by carbamate kinase: arcC (bvRMA01_000858).

Modules complete in this genome
- Glycolysis, core module involving three-carbon compounds (M00002)
- PRPP biosynthesis, ribose-5P => PRPP (M00005)
- Pentose phosphate pathway, oxidative phase, glucose-6P => ribulose-5P (M00006)
- Phosphate acetyltransferase-acetate kinase pathway, acetyl-CoA => acetate (M00579)
